Pathway: Cationic antimicrobial peptide (CAMP) resistance - Mannheimia haemolytica 89010807N
KEGG pathway mhaq01503
Organism: Mannheimia haemolytica 89010807N (Prokaryotes > Bacteria > other Gammaproteobacteria > Mannheimia)
Derived from the reference map by orthology, which does not show that the pathway is active here.
Class: Human Diseases > Drug resistance: antimicrobial

[Interactions and regulation (reference wiring, genes placed by orthology)]
  WC39_06135 [sapA] binds WC39_06140 [sapB].
  WC39_06890 [cpxA] activates WC39_06900 [cpxR].
  WC39_06900 [cpxR] induces expression of WC39_04230 [amiABC] and WC39_09265 [dsbA]/WC39_11890 [dsbA].
  WC39_06150 [sapD] binds WC39_06140 [sapB].
  WC39_03810 [sapF] binds WC39_06145 [sapC].
  WC39_06520 [acrA] binds WC39_06525 [acrB].
  WC39_08720 [lpxA] activates KDO2-lipid A.

[Genes]
  WC39_06135: peptide ABC transporter substrate-binding protein [K19226]
  WC39_06140: peptide ABC transporter permease [K19227]
  WC39_06145: peptide ABC transporter permease [K19228]
  WC39_06150: peptide ABC transporter ATP-binding protein [K19229]
  WC39_03810: peptide ABC transporter ATP-binding protein [K19230]
  WC39_06890: histidine kinase [K07640; EC 2.7.13.3]
  WC39_06900: transcriptional regulator [K07662]
  WC39_04230: N-acetylmuramoyl-L-alanine amidase [K01448; EC 3.5.1.28]
  WC39_09265: thiol:disulfide interchange protein [K03673; EC 1.8.4.15]
  WC39_11890: thiol:disulfide interchange protein [K03673; EC 1.8.4.15]
  WC39_06520: membrane protein [K03585]
  WC39_06525: transporter [K18138]
  WC39_08720: UDP-N-acetylglucosamine acyltransferase [K00677; EC 2.3.1.129]
